tetrapyrrolebiosynthesisI in an organism or community that the file does not name
Subsystem of PlantCoreMetabolism v1.3.0 (NAMlab/PlantEd), a genome-scale metabolic model of an organism or community that the file does not name. It holds 3 reactions.

1. GLURS-RXN:Glutamate--tRNA ligase, EC 6.1.1.17
   PROTON + GLT + GLT_tRNAs + ATP -> Charged GLT tRNAs + AMP + PPI  (cytoplasm)

2. GLURS-RXN:Glutamate--tRNA ligase, EC 6.1.1.17
   PROTON + GLT + GLT_tRNAs + ATP -> Charged GLT tRNAs + AMP + PPI  (cytoplasm)

3. GLURS-RXN:Glutamate--tRNA ligase, EC 6.1.1.17
   PROTON + GLT + GLT_tRNAs + ATP -> Charged GLT tRNAs + AMP + PPI  (cytoplasm)